Pathway: Aminoacyl-tRNA biosynthesis - Providencia stuartii 2017-45-35
KEGG pathway ptha00970
Organism: Providencia stuartii 2017-45-35 (Prokaryotes > Bacteria > Enterobacteria > Providencia)
Projected from a reference pathway through KEGG orthologs, so not all of it need apply to this organism.
Class: Genetic Information Processing > Translation

## Reactions
L-Tyrosine => L-Tyrosyl-tRNA(Tyr). ATP + L-Tyrosine + tRNA(Tyr) <=> AMP + Diphosphate + L-Tyrosyl-tRNA(Tyr) (R02918, EC 6.1.1.1). Catalysed by tyrosyl-tRNA synthetase: tyrS (OI982_03715).
L-Alanine => L-Alanyl-tRNA. ATP + L-Alanine + tRNA(Ala) <=> AMP + Diphosphate + L-Alanyl-tRNA (R03038, EC 6.1.1.7). Catalysed by alanyl-tRNA synthetase: alaS (OI982_17965).
L-Arginine => L-Arginyl-tRNA(Arg). ATP + L-Arginine + tRNA(Arg) <=> AMP + Diphosphate + L-Arginyl-tRNA(Arg) (R03646, EC 6.1.1.19). Catalysed by arginyl-tRNA synthetase: argS (OI982_03195).
L-Asparagine => L-Asparaginyl-tRNA(Asn). ATP + L-Asparagine + tRNA(Asn) <=> AMP + Diphosphate + L-Asparaginyl-tRNA(Asn) (R03648, EC 6.1.1.22). Catalysed by asparaginyl-tRNA synthetase: asnS (OI982_06035).
L-Cysteine => L-Cysteinyl-tRNA(Cys). ATP + L-Cysteine + tRNA(Cys) <=> AMP + Diphosphate + L-Cysteinyl-tRNA(Cys) (R03650, EC 6.1.1.16). Catalysed by cysteinyl-tRNA synthetase: cysS (OI982_18980).
L-Glutamine => Glutaminyl-tRNA. ATP + L-Glutamine + tRNA(Gln) <=> AMP + Diphosphate + Glutaminyl-tRNA (R03652, EC 6.1.1.18). Catalysed by glutaminyl-tRNA synthetase: glnS (OI982_07140).
Glycine => Glycyl-tRNA(Gly). ATP + Glycine + tRNA(Gly) <=> AMP + Diphosphate + Glycyl-tRNA(Gly) (R03654, EC 6.1.1.14). Catalysed by glycyl-tRNA synthetase alpha chain: glyQ (OI982_14100); glycyl-tRNA synthetase beta chain: glyS (OI982_14105).
L-Histidine => L-Histidyl-tRNA(His). ATP + L-Histidine + tRNA(His) <=> AMP + Diphosphate + L-Histidyl-tRNA(His) (R03655, EC 6.1.1.21). Catalysed by histidyl-tRNA synthetase: hisS (OI982_20380).
L-Isoleucine => L-Isoleucyl-tRNA(Ile). ATP + L-Isoleucine + tRNA(Ile) <=> AMP + Diphosphate + L-Isoleucyl-tRNA(Ile) (R03656, EC 6.1.1.5). Catalysed by isoleucyl-tRNA synthetase: ileS (OI982_16300).
L-Leucine => L-Leucyl-tRNA. ATP + L-Leucine + tRNA(Leu) <=> AMP + Diphosphate + L-Leucyl-tRNA (R03657, EC 6.1.1.4). Catalysed by leucyl-tRNA synthetase: leuS (OI982_07395).
L-Lysine => L-Lysyl-tRNA. ATP + L-Lysine + tRNA(Lys) <=> AMP + Diphosphate + L-Lysyl-tRNA (R03658, EC 6.1.1.6). Catalysed by lysyl-tRNA synthetase, class II: lysS (OI982_19900).
L-Methionine => L-Methionyl-tRNA. ATP + L-Methionine + tRNA(Met) <=> AMP + Diphosphate + L-Methionyl-tRNA (R03659, EC 6.1.1.10). Catalysed by methionyl-tRNA synthetase: metG (OI982_06615).
L-Methionyl-tRNA + 10-Formyltetrahydrofolate <=> Tetrahydrofolate + N-Formylmethionyl-tRNA (R03940, EC 2.1.2.9). Catalysed by methionyl-tRNA formyltransferase: fmt (OI982_11675).
L-Phenylalanine => L-Phenylalanyl-tRNA(Phe). ATP + L-Phenylalanine + tRNA(Phe) <=> AMP + Diphosphate + L-Phenylalanyl-tRNA(Phe) (R03660, EC 6.1.1.20). Catalysed by phenylalanyl-tRNA synthetase alpha chain: pheS (OI982_04010); phenylalanyl-tRNA synthetase beta chain: pheT (OI982_04005).
L-Proline => L-Prolyl-tRNA(Pro). ATP + L-Proline + tRNA(Pro) <=> AMP + Diphosphate + L-Prolyl-tRNA(Pro) (R03661, EC 6.1.1.15). Catalysed by prolyl-tRNA synthetase: proS (OI982_07625).
L-Serine => L-Seryl-tRNA(Ser). ATP + L-Serine + tRNA(Ser) <=> AMP + Diphosphate + L-Seryl-tRNA(Ser) (R03662, EC 6.1.1.11). Catalysed by seryl-tRNA synthetase: serS (OI982_06250).
L-Threonine => L-Threonyl-tRNA(Thr). ATP + L-Threonine + tRNA(Thr) <=> AMP + Diphosphate + L-Threonyl-tRNA(Thr) (R03663, EC 6.1.1.3). Catalysed by threonyl-tRNA synthetase: thrS (OI982_04035).
L-Tryptophan => L-Tryptophanyl-tRNA(Trp). ATP + L-Tryptophan + tRNA(Trp) <=> AMP + Diphosphate + L-Tryptophanyl-tRNA(Trp) (R03664, EC 6.1.1.2). Catalysed by tryptophanyl-tRNA synthetase: trpS (OI982_13090).
L-Valine => L-Valyl-tRNA(Val). ATP + L-Valine + tRNA(Val) <=> AMP + Diphosphate + L-Valyl-tRNA(Val) (R03665, EC 6.1.1.9). Catalysed by valyl-tRNA synthetase: OI982_10660.
L-Aspartate => L-Aspartyl-tRNA(Asp). tRNA(Asp) + L-Aspartate + ATP <=> L-Aspartyl-tRNA(Asp) + Diphosphate + AMP (R05577, EC 6.1.1.12). Catalysed by aspartyl-tRNA synthetase: aspS (OI982_03150).
L-Glutamate => L-Glutamyl-tRNA(Glu). tRNA(Glu) + L-Glutamate + ATP <=> L-Glutamyl-tRNA(Glu) + Diphosphate + AMP (R05578, EC 6.1.1.17). Catalysed by glutamyl-tRNA synthetase: gltX (OI982_20520).
L-Serine => L-Seryl-tRNA(Sec). ATP + L-Serine + tRNA(Sec) <=> AMP + Diphosphate + L-Seryl-tRNA(Sec) (R08218, EC 6.1.1.11). Catalysed by seryl-tRNA synthetase: serS.
L-Seryl-tRNA(Sec) => L-Selenocysteinyl-tRNA(Sec). L-Seryl-tRNA(Sec) + Selenophosphoric acid <=> L-Selenocysteinyl-tRNA(Sec) + Orthophosphate (R08219, EC 2.9.1.1). Catalysed by L-seryl-tRNA(Ser) seleniumtransferase: OI982_09465, selA (OI982_12595).

## Other genes on the map
OI982_11615: tRNA-Asp [K14221]
OI982_10980: tRNA-Met [K14230]
OI982_08660: tRNA-Met [K14230]
OI982_11880: tRNA-Thr [K14234]
OI982_11865: tRNA-Thr [K14234]
OI982_13215: tRNA-Sec [K14238]

## Compounds on the reference map, across all species
L-Glutamate; Glycine; L-Alanine; L-Lysine; L-Aspartate; L-Arginine; L-Glutamine; L-Serine; L-Methionine; L-Tryptophan; L-Phenylalanine; L-Tyrosine; L-Cysteine; Tetrahydrofolate; L-Leucine; L-Histidine; L-Proline; L-Asparagine; L-Valine; L-Threonine; 10-Formyltetrahydrofolate; L-Isoleucine; L-Alanyl-tRNA; O-Phospho-L-serine; L-Lysyl-tRNA; L-Leucyl-tRNA; L-Arginyl-tRNA(Arg); Glutaminyl-tRNA; Glycyl-tRNA(Gly); L-Methionyl-tRNA; L-Seryl-tRNA(Ser); L-Valyl-tRNA(Val); L-Prolyl-tRNA(Pro); L-Tyrosyl-tRNA(Tyr); L-Aspartyl-tRNA(Asp); L-Glutamyl-tRNA(Glu); L-Histidyl-tRNA(His); L-Threonyl-tRNA(Thr); L-Cysteinyl-tRNA(Cys); L-Isoleucyl-tRNA(Ile); N-Formylmethionyl-tRNA; L-Asparaginyl-tRNA(Asn); L-Phenylalanyl-tRNA(Phe); L-Tryptophanyl-tRNA(Trp); L-Glutamyl-tRNA(Gln); L-Aspartyl-tRNA(Asn); L-Seryl-tRNA(Sec); L-Selenocysteinyl-tRNA(Sec); L-Pyrrolysine; O-Phosphoseryl-tRNA(Sec); O-Phosphoseryl-tRNA(Cys); L-Pyrrolysyl-tRNA(Pyl)

## Related pathways
Alanine, aspartate and glutamate metabolism; Glycine, serine and threonine metabolism; Cysteine and methionine metabolism; Valine, leucine and isoleucine biosynthesis; Lysine biosynthesis; Arginine and proline metabolism; Histidine metabolism; Tryptophan metabolism; Phenylalanine, tyrosine and tryptophan biosynthesis
